Anaerotruncus colihominis DSM 17241 (cgj-tang/MAMBO_MCMC_run): Methylglyoxal Metabolism
Organism: Anaerotruncus colihominis DSM 17241
3 reactions and 4 genes.
The model file names no subsystems; reactions are grouped by the subsystem or pathway that their identifiers have in BiGG, VMH, KEGG or MetaCyc, so a group may be only a fragment of its pathway.

- Dihydroxyacetone phosphate → methylglyoxal + phosphate in the cytosol. methylglyoxal synthase (EC 4.2.3.3), encoded by 0000000.0.peg.3353 [g450].
- Reduced glutathione + methylglyoxal → (R)-S-lactoylglutathionate(1-) in the cytosol. lactoylglutathione lyase (EC 4.4.1.5), encoded by 0000000.0.peg.1418 [g430] or 0000000.0.peg.2988 [g431].
- H2O + (R)-S-lactoylglutathionate(1-) → Reduced glutathione + H+ + (R)-lactate in the cytosol. hydroxyacylglutathione hydrolase (EC 3.1.2.6), encoded by 0000000.0.peg.2513 [g339].

Genes: 0000000.0.peg.2513, 0000000.0.peg.1418, 0000000.0.peg.2988, 0000000.0.peg.3353